A KEGG organism pathway
Organism: Ehrlichia chaffeensis Jax (Prokaryotes > Bacteria > Alphaproteobacteria > Ehrlichia)
The steps and any description are KEGG's general ones. This genome's genes are matched to them by orthology.
Only part of this genome's gene assignments is listed here. (part 2 of 3)

[Reaction sequence 16]
10. 1-(5'-Phosphoribosyl)-5-amino-4-imidazolecarboxamide <=> 1-(5'-Phosphoribosyl)-5-formamido-4-imidazolecarboxamide. 10-Formyltetrahydrofolate + 1-(5'-Phosphoribosyl)-5-amino-4-imidazolecarboxamide <=> Tetrahydrofolate + 1-(5'-Phosphoribosyl)-5-formamido-4-imidazolecarboxamide (R04560, EC 2.1.2.3). Catalysed by phosphoribosylaminoimidazolecarboxamide formyltransferase / IMP cyclohydrolase: purH (ECHJAX_0099).
11. 1-(5'-Phosphoribosyl)-5-formamido-4-imidazolecarboxamide <=> IMP. IMP + H2O <=> 1-(5'-Phosphoribosyl)-5-formamido-4-imidazolecarboxamide (R01127, EC 3.5.4.10). Catalysed by phosphoribosylaminoimidazolecarboxamide formyltransferase / IMP cyclohydrolase: purH.

[Reaction sequence 17 (genes listed for only part of it)]
1. GTP <=> Formamidopyrimidine nucleoside triphosphate. GTP + H2O <=> Formamidopyrimidine nucleoside triphosphate (R00428, EC 3.5.4.16). Catalysed by GTP cyclohydrolase IA: ECHJAX_0482.
2. Formamidopyrimidine nucleoside triphosphate <=> 2,5-Diaminopyrimidine nucleoside triphosphate. Formamidopyrimidine nucleoside triphosphate + H2O <=> 2,5-Diaminopyrimidine nucleoside triphosphate + Formate (R05046, EC 3.5.4.16). Catalysed by GTP cyclohydrolase IA: ECHJAX_0482.
3. 2,5-Diaminopyrimidine nucleoside triphosphate <=> 2,5-Diamino-6-(5'-triphosphoryl-3',4'-trihydroxy-2'-oxopentyl)-amino-4-oxopyrimidine (R05048, EC 3.5.4.16). Catalysed by GTP cyclohydrolase IA: ECHJAX_0482.
4. 2,5-Diamino-6-(5'-triphosphoryl-3',4'-trihydroxy-2'-oxopentyl)-amino-4-oxopyrimidine <=> 7,8-Dihydroneopterin 3'-triphosphate. 7,8-Dihydroneopterin 3'-triphosphate + H2O <=> 2,5-Diamino-6-(5'-triphosphoryl-3',4'-trihydroxy-2'-oxopentyl)-amino-4-oxopyrimidine (R04639, EC 3.5.4.16). Catalysed by GTP cyclohydrolase IA: ECHJAX_0482.
5. 7,8-Dihydroneopterin 3'-triphosphate <=> Dihydroneopterin phosphate. Reaction R04638.
6. Dihydroneopterin phosphate <=> 7,8-Dihydroneopterin. Reaction R04621.
7. 7,8-Dihydroneopterin <=> 6-(Hydroxymethyl)-7,8-dihydropterin. 7,8-Dihydroneopterin <=> Glycolaldehyde + 6-(Hydroxymethyl)-7,8-dihydropterin (R03504, EC 4.1.2.25). Catalysed by 7,8-dihydroneopterin aldolase/epimerase/oxygenase: ECHJAX_0491.
8. 6-(Hydroxymethyl)-7,8-dihydropterin <=> 6-Hydroxymethyl-7,8-dihydropterin diphosphate. ATP + 6-(Hydroxymethyl)-7,8-dihydropterin <=> AMP + 6-Hydroxymethyl-7,8-dihydropterin diphosphate (R03503, EC 2.7.6.3). Catalysed by 2-amino-4-hydroxy-6-hydroxymethyldihydropteridine diphosphokinase: folK (ECHJAX_0760).
9. From the product of step 7: 6-(Hydroxymethyl)-7,8-dihydropterin <=> Dihydropteroate. 6-(Hydroxymethyl)-7,8-dihydropterin + 4-Aminobenzoate <=> Dihydropteroate + H2O (R03066, EC 2.5.1.15). Catalysed by dihydropteroate synthase: folP (ECHJAX_0733).
10. From the product of step 8: 6-Hydroxymethyl-7,8-dihydropterin diphosphate <=> Dihydropteroate. 6-Hydroxymethyl-7,8-dihydropterin diphosphate + 4-Aminobenzoate <=> Diphosphate + Dihydropteroate (R03067, EC 2.5.1.15). Catalysed by dihydropteroate synthase: folP.
11. Dihydropteroate <=> Dihydrofolate. ATP + Dihydropteroate + L-Glutamate <=> ADP + Orthophosphate + Dihydrofolate (R02237, EC 6.3.2.12, 6.3.2.17). Catalysed by dihydrofolate synthase / folylpolyglutamate synthase: folC (ECHJAX_0433).
12. Dihydrofolate <=> Tetrahydrofolate. Reaction R00936 or R00939.

[Reaction sequence 18 (genes listed for only part of it)]
1. Malonyl-[acyl-carrier protein] <=> Malonyl-[acp] methyl ester. S-Adenosyl-L-methionine + Malonyl-[acyl-carrier protein] <=> S-Adenosyl-L-homocysteine + Malonyl-[acp] methyl ester (R09543, EC 2.1.1.197). Catalysed by malonyl-CoA O-methyltransferase: ECHJAX_1043.
2. Malonyl-[acp] methyl ester <=> 3-Ketoglutaryl-[acp] methyl ester. Malonyl-[acp] methyl ester + Malonyl-[acyl-carrier protein] <=> 3-Ketoglutaryl-[acp] methyl ester + CO2 + Acyl-carrier protein (R10115, EC 2.3.1.179). Catalysed by 3-oxoacyl-[acyl-carrier-protein] synthase II: fabF.
3. 3-Ketoglutaryl-[acp] methyl ester <=> 3-Hydroxyglutaryl-[acp] methyl ester. 3-Ketoglutaryl-[acp] methyl ester + NADPH + H+ <=> 3-Hydroxyglutaryl-[acp] methyl ester + NADP+ (R10116, EC 1.1.1.100). Catalysed by 3-oxoacyl-[acyl-carrier protein] reductase: fabG.
4. 3-Hydroxyglutaryl-[acp] methyl ester <=> Enoylglutaryl-[acp] methyl ester. 3-Hydroxyglutaryl-[acp] methyl ester <=> Enoylglutaryl-[acp] methyl ester + H2O (R10117, EC 4.2.1.59). Catalysed by 3-hydroxyacyl-[acyl-carrier-protein] dehydratase: fabZ.
5. Enoylglutaryl-[acp] methyl ester <=> Glutaryl-[acp] methyl ester. Enoylglutaryl-[acp] methyl ester + NADPH + H+ <=> Glutaryl-[acp] methyl ester + NADP+ (R10118, EC 1.3.1.10). Catalysed by enoyl-[acyl-carrier protein] reductase I: fabI.
6. Glutaryl-[acp] methyl ester <=> 3-Ketopimeloyl-[acp] methyl ester. Glutaryl-[acp] methyl ester + Malonyl-[acyl-carrier protein] <=> 3-Ketopimeloyl-[acp] methyl ester + CO2 + Acyl-carrier protein (R10119, EC 2.3.1.179). Catalysed by 3-oxoacyl-[acyl-carrier-protein] synthase II: fabF.
7. 3-Ketopimeloyl-[acp] methyl ester <=> 3-Hydroxypimeloyl-[acp] methyl ester. 3-Ketopimeloyl-[acp] methyl ester + NADPH + H+ <=> 3-Hydroxypimeloyl-[acp] methyl ester + NADP+ (R10120, EC 1.1.1.100). Catalysed by 3-oxoacyl-[acyl-carrier protein] reductase: fabG.
8. 3-Hydroxypimeloyl-[acp] methyl ester <=> Enoylpimeloyl-[acp] methyl ester. 3-Hydroxypimeloyl-[acp] methyl ester <=> Enoylpimeloyl-[acp] methyl ester + H2O (R10121, EC 4.2.1.59). Catalysed by 3-hydroxyacyl-[acyl-carrier-protein] dehydratase: fabZ.
9. Enoylpimeloyl-[acp] methyl ester <=> Pimeloyl-[acyl-carrier protein] methyl ester. Enoylpimeloyl-[acp] methyl ester + NADPH + H+ <=> Pimeloyl-[acyl-carrier protein] methyl ester + NADP+ (R10122, EC 1.3.1.10). Catalysed by enoyl-[acyl-carrier protein] reductase I: fabI.
10. Pimeloyl-[acyl-carrier protein] methyl ester <=> Pimeloyl-[acyl-carrier protein]. Reaction R09725.

[Reaction sequence 19 (genes listed for only part of it)]
1. GTP <=> 2,5-Diamino-6-(5-phospho-D-ribosylamino)pyrimidin-4(3H)-one. GTP + 4 H2O <=> Formate + 2,5-Diamino-6-(5-phospho-D-ribosylamino)pyrimidin-4(3H)-one + 2 Orthophosphate (R00425, EC 3.5.4.25). Catalysed by GTP cyclohydrolase II: ECHJAX_1032.
2. 2,5-Diamino-6-(5-phospho-D-ribosylamino)pyrimidin-4(3H)-one <=> 5-Amino-6-(5'-phosphoribosylamino)uracil. 2,5-Diamino-6-(5-phospho-D-ribosylamino)pyrimidin-4(3H)-one + H2O <=> 5-Amino-6-(5'-phosphoribosylamino)uracil + Ammonia (R03459, EC 3.5.4.26). Catalysed by diaminohydroxyphosphoribosylaminopyrimidine deaminase / 5-amino-6-(5-phosphoribosylamino)uracil reductase: ribD (ECHJAX_0921).
3. 5-Amino-6-(5'-phosphoribosylamino)uracil <=> 5-Amino-6-(5'-phospho-D-ribitylamino)uracil. 5-Amino-6-(5'-phospho-D-ribitylamino)uracil + NADP+ <=> 5-Amino-6-(5'-phosphoribosylamino)uracil + NADPH + H+ (R03458, EC 1.1.1.193). Catalysed by diaminohydroxyphosphoribosylaminopyrimidine deaminase / 5-amino-6-(5-phosphoribosylamino)uracil reductase: ribD.
4. 5-Amino-6-(5'-phospho-D-ribitylamino)uracil <=> 5-Amino-6-(1-D-ribitylamino)uracil. Reaction R07280.
5. New starting compound: D-Ribulose 5-phosphate <=> L-3,4-Dihydroxybutan-2-one 4-phosphate. D-Ribulose 5-phosphate <=> L-3,4-Dihydroxybutan-2-one 4-phosphate + Formate (R07281, EC 4.1.99.12). Catalysed by 3,4-dihydroxy 2-butanone 4-phosphate synthase: ribB (ECHJAX_0957).
6. 5-Amino-6-(1-D-ribitylamino)uracil + L-3,4-Dihydroxybutan-2-one 4-phosphate <=> 6,7-Dimethyl-8-(D-ribityl)lumazine. 5-Amino-6-(1-D-ribitylamino)uracil + L-3,4-Dihydroxybutan-2-one 4-phosphate <=> 6,7-Dimethyl-8-(D-ribityl)lumazine + 2 H2O + Orthophosphate (R04457, EC 2.5.1.78). Catalysed by 6,7-dimethyl-8-ribityllumazine synthase: ribH (ECHJAX_0359).
7. 6,7-Dimethyl-8-(D-ribityl)lumazine <=> Riboflavin. 2 6,7-Dimethyl-8-(D-ribityl)lumazine <=> Riboflavin + 5-Amino-6-(1-D-ribitylamino)uracil (R00066, EC 2.5.1.9). Catalysed by riboflavin synthase: ribE (ECHJAX_0857).
8. Riboflavin <=> FMN. ATP + Riboflavin <=> ADP + FMN (R00549, EC 2.7.1.26). Catalysed by riboflavin kinase / FMN adenylyltransferase: ribF (ECHJAX_0112).
9. FMN <=> FAD. ATP + FMN <=> Diphosphate + FAD (R00161, EC 2.7.7.2). Catalysed by riboflavin kinase / FMN adenylyltransferase: ribF.

[Reaction sequence 20 (genes listed for only part of it)]
1. CO2 + D-Ribulose 1,5-bisphosphate <=> 3-Phospho-D-glycerate. Reaction R00024.
2. 3-Phospho-D-glycerate <=> 3-Phospho-D-glyceroyl phosphate. ATP + 3-Phospho-D-glycerate <=> ADP + 3-Phospho-D-glyceroyl phosphate (R01512, EC 2.7.2.3). Catalysed by phosphoglycerate kinase: ECHJAX_1025.
3. 3-Phospho-D-glyceroyl phosphate <=> D-Glyceraldehyde 3-phosphate. D-Glyceraldehyde 3-phosphate + Orthophosphate + NAD+ <=> 3-Phospho-D-glyceroyl phosphate + NADH + H+ (R01061, EC 1.2.1.12). Catalysed by glyceraldehyde 3-phosphate dehydrogenase (phosphorylating): gap (ECHJAX_0021).
4. D-Glyceraldehyde 3-phosphate <=> Glycerone phosphate (R01015, EC 5.3.1.1). Catalysed by triosephosphate isomerase (TIM): tpiA (ECHJAX_0487).
5. D-Glyceraldehyde 3-phosphate + Glycerone phosphate <=> D-Fructose 1,6-bisphosphate. Reaction R01068.
6. D-Fructose 1,6-bisphosphate <=> D-Fructose 6-phosphate. D-Fructose 1,6-bisphosphate + H2O <=> D-Fructose 6-phosphate + Orthophosphate (R00762, EC 3.1.3.11). Catalysed by fructose-1,6-bisphosphatase II: glpX (ECHJAX_0754).
7. D-Fructose 6-phosphate + D-Glyceraldehyde 3-phosphate <=> D-Erythrose 4-phosphate + D-Xylulose 5-phosphate. Reaction R01067 (tkt), as in step 1 of reaction sequence 6.
8. D-Erythrose 4-phosphate + Glycerone phosphate <=> Sedoheptulose 1,7-bisphosphate. Reaction R01829.
9. From the product of step 7: D-Erythrose 4-phosphate + D-Fructose 6-phosphate <=> Sedoheptulose 7-phosphate + D-Glyceraldehyde 3-phosphate. Reaction R08575.
10. From the product of step 8: Sedoheptulose 1,7-bisphosphate <=> Sedoheptulose 7-phosphate. Reaction R01845.
11. Sedoheptulose 7-phosphate + D-Glyceraldehyde 3-phosphate <=> D-Ribose 5-phosphate + D-Xylulose 5-phosphate. Reaction R01641 (tkt), as in step 3 of reaction sequence 6.
12. D-Ribose 5-phosphate <=> D-Ribulose 5-phosphate. Reaction R01056 (rpiB), as in step 5 of reaction sequence 6.
13. From the product of step 11: D-Xylulose 5-phosphate <=> D-Ribulose 5-phosphate. Reaction R01529 (rpe), as in step 4 of reaction sequence 6.
14. D-Ribulose 5-phosphate <=> D-Ribulose 1,5-bisphosphate. Reaction R01523.

[Reaction sequence 21 (genes listed for only part of it)]
1. L-Glutamate <=> L-Glutamyl-tRNA(Glu). tRNA(Glu) + L-Glutamate + ATP <=> L-Glutamyl-tRNA(Glu) + Diphosphate + AMP (R05578, EC 6.1.1.17). Catalysed by glutamyl-tRNA synthetase: ECHJAX_0528, ECHJAX_0886.
2. L-Glutamyl-tRNA(Glu) <=> (S)-4-Amino-5-oxopentanoate. Reaction R04109.
3. (S)-4-Amino-5-oxopentanoate <=> 5-Aminolevulinate. Reaction R02272.
4. 5-Aminolevulinate <=> Porphobilinogen. 2 5-Aminolevulinate <=> Porphobilinogen + 2 H2O (R00036, EC 4.2.1.24). Catalysed by porphobilinogen synthase: hemB (ECHJAX_0324).
5. Porphobilinogen <=> Hydroxymethylbilane. 4 Porphobilinogen + H2O <=> Hydroxymethylbilane + 4 Ammonia (R00084, EC 2.5.1.61). Catalysed by hydroxymethylbilane synthase: hemC (ECHJAX_0434).
6. Hydroxymethylbilane <=> Uroporphyrinogen III. Reaction R03165.
7. Uroporphyrinogen III <=> Coproporphyrinogen III. Uroporphyrinogen III <=> Coproporphyrinogen III + 4 CO2 (R03197, EC 4.1.1.37). Catalysed by uroporphyrinogen decarboxylase: hemE (ECHJAX_0001).
8. Coproporphyrinogen III <=> Protoporphyrinogen IX. Coproporphyrinogen III + Oxygen <=> Protoporphyrinogen IX + 2 CO2 + 2 H2O (R03220, EC 1.3.3.3). Catalysed by coproporphyrinogen III oxidase: ECHJAX_0540.
9. Protoporphyrinogen IX <=> Protoporphyrin. Protoporphyrinogen IX + 3 Acceptor <=> Protoporphyrin + 3 Reduced acceptor (R12605, EC 1.3.99.-). Catalysed by protoporphyrinogen IX oxidase: ECHJAX_0941.
10. Protoporphyrin <=> Heme. Protoporphyrin + Fe2+ <=> Heme + 2 H+ (R00310, EC 4.98.1.1). Catalysed by protoporphyrin/coproporphyrin ferrochelatase: hemH (ECHJAX_0722).

[Reaction sequence 22 (genes listed for only part of it)]
1. D-Glyceraldehyde 3-phosphate + Pyruvate <=> 1-Deoxy-D-xylulose 5-phosphate. Reaction R05636.
2. 1-Deoxy-D-xylulose 5-phosphate <=> 2-C-Methyl-D-erythritol 4-phosphate. 2-C-Methyl-D-erythritol 4-phosphate + NADP+ <=> 1-Deoxy-D-xylulose 5-phosphate + NADPH + H+ (R05688, EC 1.1.1.267). Catalysed by 1-deoxy-D-xylulose-5-phosphate reductoisomerase: dxr (ECHJAX_0568).
3. 2-C-Methyl-D-erythritol 4-phosphate <=> 4-(Cytidine 5'-diphospho)-2-C-methyl-D-erythritol. 2-C-Methyl-D-erythritol 4-phosphate + CTP <=> 4-(Cytidine 5'-diphospho)-2-C-methyl-D-erythritol + Diphosphate (R05633, EC 2.7.7.60). Catalysed by 2-C-methyl-D-erythritol 4-phosphate cytidylyltransferase: ECHJAX_0933.
4. 4-(Cytidine 5'-diphospho)-2-C-methyl-D-erythritol <=> 2-Phospho-4-(cytidine 5'-diphospho)-2-C-methyl-D-erythritol. 4-(Cytidine 5'-diphospho)-2-C-methyl-D-erythritol + ATP <=> 2-Phospho-4-(cytidine 5'-diphospho)-2-C-methyl-D-erythritol + ADP (R05634, EC 2.7.1.148). Catalysed by 4-diphosphocytidyl-2-C-methyl-D-erythritol kinase: ispE (ECHJAX_0382).
5. 2-Phospho-4-(cytidine 5'-diphospho)-2-C-methyl-D-erythritol <=> 2-C-Methyl-D-erythritol 2,4-cyclodiphosphate. 2-Phospho-4-(cytidine 5'-diphospho)-2-C-methyl-D-erythritol <=> 2-C-Methyl-D-erythritol 2,4-cyclodiphosphate + CMP (R05637, EC 4.6.1.12). Catalysed by 2-C-methyl-D-erythritol 2,4-cyclodiphosphate synthase: ispF (ECHJAX_0934).
6. 2-C-Methyl-D-erythritol 2,4-cyclodiphosphate <=> 1-Hydroxy-2-methyl-2-butenyl 4-diphosphate. 2-C-Methyl-D-erythritol 2,4-cyclodiphosphate + 2 Reduced ferredoxin <=> 1-Hydroxy-2-methyl-2-butenyl 4-diphosphate + H2O + 2 Oxidized ferredoxin (R08689, EC 1.17.7.1). Catalysed by (E)-4-hydroxy-3-methylbut-2-enyl-diphosphate synthase: ispG (ECHJAX_0566). Alternatively: 1-Hydroxy-2-methyl-2-butenyl 4-diphosphate + H2O + Oxidized flavodoxin <=> 2-C-Methyl-D-erythritol 2,4-cyclodiphosphate + Reduced flavodoxin (R10859, EC 1.17.7.3). Catalysed by (E)-4-hydroxy-3-methylbut-2-enyl-diphosphate synthase: ispG.
7. 1-Hydroxy-2-methyl-2-butenyl 4-diphosphate <=> Isopentenyl diphosphate. 1-Hydroxy-2-methyl-2-butenyl 4-diphosphate + 2 Reduced ferredoxin + 2 H+ <=> Isopentenyl diphosphate + 2 Oxidized ferredoxin + H2O (R05884, EC 1.17.7.4). Catalysed by 4-hydroxy-3-methylbut-2-en-1-yl diphosphate reductase: ispH (ECHJAX_0619).
8. Isopentenyl diphosphate <=> Dimethylallyl diphosphate. Reaction R01123.

[Reaction sequence 23]
1. L-Glutamine <=> Carbamoyl phosphate. 2 ATP + L-Glutamine + HCO3- + H2O <=> 2 ADP + Orthophosphate + L-Glutamate + Carbamoyl phosphate (R00575, EC 6.3.5.5). Catalysed by carbamoyl-phosphate synthase large subunit: carB (ECHJAX_0735); carbamoyl-phosphate synthase small subunit: carA (ECHJAX_0618).
2. Carbamoyl phosphate <=> N-Carbamoyl-L-aspartate. Carbamoyl phosphate + L-Aspartate <=> Orthophosphate + N-Carbamoyl-L-aspartate (R01397, EC 2.1.3.2). Catalysed by aspartate carbamoyltransferase catalytic subunit: pyrB (ECHJAX_0512).
3. N-Carbamoyl-L-aspartate <=> (S)-Dihydroorotate. (S)-Dihydroorotate + H2O <=> N-Carbamoyl-L-aspartate (R01993, EC 3.5.2.3). Catalysed by dihydroorotase: pyrC (ECHJAX_0741).
4. (S)-Dihydroorotate <=> Orotate. (S)-Dihydroorotate + Quinone <=> Orotate + Hydroquinone (R01868, EC 1.3.5.2). Catalysed by dihydroorotate dehydrogenase: pyrD (ECHJAX_0218).
5. Orotate + 5-Phospho-alpha-D-ribose 1-diphosphate <=> Orotidine 5'-phosphate. Orotidine 5'-phosphate + Diphosphate <=> Orotate + 5-Phospho-alpha-D-ribose 1-diphosphate (R01870, EC 2.4.2.10). Catalysed by orotate phosphoribosyltransferase: pyrE (ECHJAX_0073).
6. Orotidine 5'-phosphate <=> UMP. Orotidine 5'-phosphate <=> UMP + CO2 (R00965, EC 4.1.1.23). Catalysed by orotidine-5'-phosphate decarboxylase: pyrF (ECHJAX_0350).

[Reaction sequence 24 (genes listed for only part of it)]
1. Oxaloacetate <=> Phosphoenolpyruvate. Reaction R00431 or R00726 or R00341.
2. Phosphoenolpyruvate <=> 2-Phospho-D-glycerate. 2-Phospho-D-glycerate <=> Phosphoenolpyruvate + H2O (R00658, EC 4.2.1.11). Catalysed by enolase 1/2/3: eno (ECHJAX_0580).
3. 2-Phospho-D-glycerate <=> 3-Phospho-D-glycerate (R01518, EC 5.4.2.12). Catalysed by 2,3-bisphosphoglycerate-independent phosphoglycerate mutase: gpmI (ECHJAX_0616).
4. 3-Phospho-D-glycerate <=> 3-Phospho-D-glyceroyl phosphate. Reaction R01512 (ECHJAX_1025), as in step 2 of reaction sequence 20.
5. 3-Phospho-D-glyceroyl phosphate <=> D-Glyceraldehyde 3-phosphate. Reaction R01061 (gap), as in step 3 of reaction sequence 20.
6. D-Glyceraldehyde 3-phosphate <=> Glycerone phosphate. Reaction R01015 (tpiA), as in step 4 of reaction sequence 20.
7. Glycerone phosphate + D-Glyceraldehyde 3-phosphate <=> D-Fructose 1,6-bisphosphate. Reaction R01068.
8. D-Fructose 1,6-bisphosphate <=> D-Fructose 6-phosphate. Reaction R00762 (glpX), as in step 6 of reaction sequence 20.

[Reaction sequence 25 (genes listed for only part of it)]
1. IMP <=> Xanthosine 5'-phosphate. IMP + NAD+ + H2O <=> Xanthosine 5'-phosphate + NADH + H+ (R01130, EC 1.1.1.205). Catalysed by IMP dehydrogenase: guaB (ECHJAX_0870).
2. Xanthosine 5'-phosphate <=> GMP. ATP + Xanthosine 5'-phosphate + Ammonia <=> AMP + Diphosphate + GMP (R01230, EC 6.3.5.2). Catalysed by GMP synthase (glutamine-hydrolysing): guaA (ECHJAX_0968). Alternatively: ATP + Xanthosine 5'-phosphate + L-Glutamine + H2O <=> AMP + Diphosphate + GMP + L-Glutamate (R01231, EC 6.3.5.2). Catalysed by GMP synthase (glutamine-hydrolysing): guaA.
3. GMP <=> GDP. ATP + GMP <=> ADP + GDP (R00332, EC 2.7.4.8). Catalysed by guanylate kinase: gmk (ECHJAX_0786).
4. GDP <=> GTP. Reaction R00330.

[Reaction sequence 26 (genes listed for only part of it)]
1. Glycine + NAD+ <=> ADP-5-ethyl-4-methylthiazole-2-carboxylate. Reaction R12026.
2. ADP-5-ethyl-4-methylthiazole-2-carboxylate <=> 2-(2-Carboxy-4-methylthiazol-5-yl)ethyl phosphate. Reaction R10711.
3. New starting compound: Aminoimidazole ribotide <=> 4-Amino-2-methyl-5-(phosphooxymethyl)pyrimidine. Aminoimidazole ribotide + S-Adenosyl-L-methionine <=> 4-Amino-2-methyl-5-(phosphooxymethyl)pyrimidine + 5'-Deoxyadenosine + L-Methionine + Formate + CO (R03472, EC 4.1.99.17). Catalysed by phosphomethylpyrimidine synthase: thiC (ECHJAX_0344).
4. 4-Amino-2-methyl-5-(phosphooxymethyl)pyrimidine <=> 4-Amino-5-hydroxymethyl-2-methylpyrimidine diphosphate. ATP + 4-Amino-2-methyl-5-(phosphooxymethyl)pyrimidine <=> ADP + 4-Amino-5-hydroxymethyl-2-methylpyrimidine diphosphate (R04509, EC 2.7.4.7). Catalysed by hydroxymethylpyrimidine/phosphomethylpyrimidine kinase: thiD (ECHJAX_0237).
5. 4-Amino-5-hydroxymethyl-2-methylpyrimidine diphosphate + 2-(2-Carboxy-4-methylthiazol-5-yl)ethyl phosphate <=> Thiamin monophosphate. 4-Amino-5-hydroxymethyl-2-methylpyrimidine diphosphate + 2-(2-Carboxy-4-methylthiazol-5-yl)ethyl phosphate <=> Thiamin monophosphate + Diphosphate + CO2 (R10712, EC 2.5.1.3). Catalysed by thiamine-phosphate pyrophosphorylase: thiE (ECHJAX_0258).
6. Thiamin monophosphate <=> Thiamin diphosphate. ATP + Thiamin monophosphate <=> ADP + Thiamin diphosphate (R00617, EC 2.7.4.16). Catalysed by thiamine-monophosphate kinase: thiL (ECHJAX_0595).

[Reaction sequence 27 (genes listed for only part of it)]
1. UMP <=> UDP. ATP + UMP <=> ADP + UDP (R00158, EC 2.7.4.22). Catalysed by uridylate kinase: pyrH (ECHJAX_0835).
2. UDP <=> UTP. Reaction R00156.
3. UTP <=> CTP. ATP + UTP + Ammonia <=> ADP + Orthophosphate + CTP (R00571, EC 6.3.4.2). Catalysed by CTP synthase: pyrG (ECHJAX_0919). Alternatively: ATP + UTP + L-Glutamine + H2O <=> ADP + Orthophosphate + CTP + L-Glutamate (R00573, EC 6.3.4.2). Catalysed by CTP synthase: pyrG.
4. CTP <=> CDP. Reaction R00570.

[Reaction sequence 28 (genes listed for only part of it)]
1. L-Aspartate <=> Iminoaspartate. Reaction R00481 or R07410 or R07407.
2. Iminoaspartate <=> Quinolinate. Quinolinate + 2 H2O + Orthophosphate <=> Iminoaspartate + Glycerone phosphate (R04292, EC 2.5.1.72). Catalysed by quinolinate synthase: nadA (ECHJAX_1042).
3. Quinolinate <=> Nicotinate D-ribonucleotide. Nicotinate D-ribonucleotide + Diphosphate + CO2 <=> Quinolinate + 5-Phospho-alpha-D-ribose 1-diphosphate (R03348, EC 2.4.2.19). Catalysed by nicotinate-nucleotide pyrophosphorylase (carboxylating): nadC (ECHJAX_0005).
4. Nicotinate D-ribonucleotide <=> Deamino-NAD+. Reaction R03005.
5. Deamino-NAD+ <=> NAD+. ATP + Deamino-NAD+ + Ammonia <=> AMP + Diphosphate + NAD+ (R00189, EC 6.3.1.5). Catalysed by NAD+ synthase: nadE (ECHJAX_0323).

[Reaction sequence 29 (genes listed for only part of it)]
1. Pantothenate <=> D-4'-Phosphopantothenate. ATP + Pantothenate <=> ADP + D-4'-Phosphopantothenate (R03018, EC 2.7.1.33). Catalysed by type III pantothenate kinase: coaX (ECHJAX_0217).
2. D-4'-Phosphopantothenate <=> (R)-4'-Phosphopantothenoyl-L-cysteine. CTP + D-4'-Phosphopantothenate + L-Cysteine <=> CMP + Diphosphate + (R)-4'-Phosphopantothenoyl-L-cysteine (R04231, EC 6.3.2.5). Catalysed by phosphopantothenate---cysteine ligase (CTP): ECHJAX_0740.
3. (R)-4'-Phosphopantothenoyl-L-cysteine <=> Pantetheine 4'-phosphate. Reaction R03269.
4. Pantetheine 4'-phosphate <=> Dephospho-CoA. ATP + Pantetheine 4'-phosphate <=> Diphosphate + Dephospho-CoA (R03035, EC 2.7.7.3). Catalysed by pantetheine-phosphate adenylyltransferase: coaD (ECHJAX_0400).
5. Dephospho-CoA <=> CoA. ATP + Dephospho-CoA <=> ADP + CoA (R00130, EC 2.7.1.24). Catalysed by dephospho-CoA kinase: ECHJAX_0341.

[Reaction sequence 30 (genes listed for only part of it)]
1. Acetyl-CoA <=> Malonyl-CoA. Reaction R00742.
2. Malonyl-CoA <=> Malonyl-[acyl-carrier protein]. Malonyl-CoA + Acyl-carrier protein <=> CoA + Malonyl-[acyl-carrier protein] (R01626, EC 2.3.1.39). Catalysed by [acyl-carrier-protein] S-malonyltransferase: fabD (ECHJAX_0867).
3. From the substrate of step 1: Acetyl-CoA <=> Acetyl-[acyl-carrier protein]. Reaction R01624.
4. Acetyl-[acyl-carrier protein] + Malonyl-[acyl-carrier protein] <=> Acetoacetyl-[acp]. Reaction R04355 (fabF), as in step 1 of reaction sequence 1.
Alternative to steps 3-4: Acetyl-CoA + Malonyl-[acyl-carrier protein] <=> Acetoacetyl-[acp]. Acetyl-CoA + Malonyl-[acyl-carrier protein] <=> Acetoacetyl-[acp] + CoA + CO2 (R10707, EC 2.3.1.180). Catalysed by 3-oxoacyl-[acyl-carrier-protein] synthase III: fabH (ECHJAX_0673).

[Reaction sequence 31 (genes listed for only part of it)]
1. 5-(2-Hydroxyethyl)-4-methylthiazole <=> 4-Methyl-5-(2-phosphooxyethyl)thiazole. Reaction R04448.
2. New starting compound: 4-Amino-5-hydroxymethyl-2-methylpyrimidine <=> 4-Amino-2-methyl-5-(phosphooxymethyl)pyrimidine. ATP + 4-Amino-5-hydroxymethyl-2-methylpyrimidine <=> ADP + 4-Amino-2-methyl-5-(phosphooxymethyl)pyrimidine (R03471, EC 2.7.1.49). Catalysed by hydroxymethylpyrimidine/phosphomethylpyrimidine kinase: thiD.
3. 4-Amino-2-methyl-5-(phosphooxymethyl)pyrimidine <=> 4-Amino-5-hydroxymethyl-2-methylpyrimidine diphosphate. Reaction R04509 (thiD), as in step 4 of reaction sequence 26.
4. 4-Amino-5-hydroxymethyl-2-methylpyrimidine diphosphate + 4-Methyl-5-(2-phosphooxyethyl)thiazole <=> Thiamin monophosphate. 4-Amino-5-hydroxymethyl-2-methylpyrimidine diphosphate + 4-Methyl-5-(2-phosphooxyethyl)thiazole <=> Diphosphate + Thiamin monophosphate (R03223, EC 2.5.1.3). Catalysed by thiamine-phosphate pyrophosphorylase: thiE.

[Reaction sequence 32 (genes listed for only part of it)]
1. Dimethylallyl diphosphate + Isopentenyl diphosphate <=> Geranyl diphosphate. Dimethylallyl diphosphate + Isopentenyl diphosphate <=> Diphosphate + Geranyl diphosphate (R01658, EC 2.5.1.1). Catalysed by farnesyl diphosphate synthase: ECHJAX_0666.
2. Geranyl diphosphate + Isopentenyl diphosphate <=> trans,trans-Farnesyl diphosphate. Geranyl diphosphate + Isopentenyl diphosphate <=> Diphosphate + trans,trans-Farnesyl diphosphate (R02003, EC 2.5.1.10). Catalysed by farnesyl diphosphate synthase: ECHJAX_0666.
3. trans,trans-Farnesyl diphosphate + Isopentenyl diphosphate <=> Geranylgeranyl diphosphate. Reaction R02061.

[Further reactions]
(S)-3-Hydroxyhexadecanoyl-CoA <=> 3-Oxopalmitoyl-CoA. (S)-3-Hydroxyhexadecanoyl-CoA + NAD+ <=> 3-Oxopalmitoyl-CoA + NADH + H+ (R04737, EC 1.1.1.35). Catalysed by 3-hydroxyacyl-CoA dehydrogenase: ECHJAX_0543.
(S)-3-Hydroxytetradecanoyl-CoA <=> 3-Oxotetradecanoyl-CoA. (S)-3-Hydroxytetradecanoyl-CoA + NAD+ <=> 3-Oxotetradecanoyl-CoA + NADH (R04739, EC 1.1.1.35). Catalysed by 3-hydroxyacyl-CoA dehydrogenase: ECHJAX_0543.
(S)-3-Hydroxydodecanoyl-CoA <=> 3-Oxododecanoyl-CoA. (S)-3-Hydroxydodecanoyl-CoA + NAD+ <=> 3-Oxododecanoyl-CoA + NADH + H+ (R04741, EC 1.1.1.35). Catalysed by 3-hydroxyacyl-CoA dehydrogenase: ECHJAX_0543.
(S)-Hydroxydecanoyl-CoA <=> 3-Oxodecanoyl-CoA. (S)-Hydroxydecanoyl-CoA + NAD+ <=> 3-Oxodecanoyl-CoA + NADH + H+ (R04743, EC 1.1.1.35). Catalysed by 3-hydroxyacyl-CoA dehydrogenase: ECHJAX_0543.
(S)-3-Hydroxyoctanoyl-CoA <=> 3-Oxooctanoyl-CoA. (S)-3-Hydroxyoctanoyl-CoA + NAD+ <=> 3-Oxooctanoyl-CoA + NADH + H+ (R04745, EC 1.1.1.35). Catalysed by 3-hydroxyacyl-CoA dehydrogenase: ECHJAX_0543.
(S)-Hydroxyhexanoyl-CoA <=> 3-Oxohexanoyl-CoA. (S)-Hydroxyhexanoyl-CoA + NAD+ <=> 3-Oxohexanoyl-CoA + NADH + H+ (R04748, EC 1.1.1.35). Catalysed by 3-hydroxyacyl-CoA dehydrogenase: ECHJAX_0543.
(S)-3-Hydroxybutanoyl-CoA <=> Acetoacetyl-CoA. (S)-3-Hydroxybutanoyl-CoA + NAD+ <=> Acetoacetyl-CoA + NADH + H+ (R01975, EC 1.1.1.35). Catalysed by 3-hydroxyacyl-CoA dehydrogenase: ECHJAX_0543.
Propanoyl-CoA <=> (S)-Methylmalonyl-CoA. ATP + Propanoyl-CoA + HCO3- <=> ADP + Orthophosphate + (S)-Methylmalonyl-CoA (R01859, EC 6.4.1.3). Catalysed by propionyl-CoA carboxylase alpha subunit: pccA (ECHJAX_0634); propionyl-CoA carboxylase beta subunit: ECHJAX_0534.
L-Methionine <=> S-Adenosyl-L-methionine. Orthophosphate + Diphosphate + S-Adenosyl-L-methionine <=> ATP + L-Methionine + H2O (R00177, EC 2.5.1.6). Catalysed by S-adenosylmethionine synthetase: metK (ECHJAX_0014).

This pathway is Metabolic pathways - Ehrlichia chaffeensis Jax.
KEGG pathway echj01100
